Metabolic pathways - Acidovorax facilis (part 4 of 4)
KEGG pathway afac01100
Organism: Acidovorax facilis (Prokaryotes > Bacteria > Betaproteobacteria > Acidovorax)
Projected from a reference pathway through KEGG orthologs, so not all of it need apply to this organism.
Only part of this genome's gene assignments is listed here.

[Further reactions]
  D-Ribose 1,5-bisphosphate <=> 5-Phospho-alpha-D-ribose 1-diphosphate. D-Ribose 1,5-bisphosphate + ATP <=> 5-Phospho-alpha-D-ribose 1-diphosphate + ADP (R06836, EC 2.7.4.23). Catalysed by ribose 1,5-bisphosphokinase: phnN (ACN9MJ_02895).
  (S)-Lactate <=> Lactoyl-CoA. Lactoyl-CoA + Propanoate <=> (S)-Lactate + Propanoyl-CoA (R01449, EC 2.8.3.1). Catalysed by propionate CoA-transferase: ACN9MJ_01505.
  Pyruvate <=> Acetyl-CoA. Pyruvate + CoA + NAD+ <=> Acetyl-CoA + CO2 + NADH + H+ (R00209, EC 1.2.1.104). Catalysed by pyruvate dehydrogenase E1 component: mdeB (ACN9MJ_08795), aceE (ACN9MJ_12100); pyruvate dehydrogenase E2 component (dihydrolipoyllysine-residue acetyltransferase): aceF (ACN9MJ_12105).
  L-Cysteate <=> 3-Sulfopyruvate. L-Cysteate + 2-Oxoglutarate <=> 3-Sulfopyruvate + L-Glutamate (R02433, EC 2.6.1.1). Catalysed by aspartate aminotransferase: ACN9MJ_18755.
  Pyruvate <=> Mercaptopyruvate. Mercaptopyruvate + Thioredoxin <=> Hydrogen sulfide + Pyruvate + Thioredoxin disulfide (R03105, EC 2.8.1.2). Catalysed by thiosulfate/3-mercaptopyruvate sulfurtransferase: ACN9MJ_03295, ACN9MJ_07365.
  3-Sulfinylpyruvate <=> 3-Sulfino-L-alanine. 3-Sulfino-L-alanine + 2-Oxoglutarate <=> 3-Sulfinylpyruvate + L-Glutamate (R02619, EC 2.6.1.1). Catalysed by aspartate aminotransferase: ACN9MJ_18755.
  Mercaptopyruvate <=> L-Cysteine. L-Cysteine + 2-Oxoglutarate <=> Mercaptopyruvate + Glutamate (R00896, EC 2.6.1.1). Catalysed by aspartate aminotransferase: ACN9MJ_18755.
  Phosphoenolpyruvate <=> Pyruvate. Nucleoside triphosphate + Pyruvate <=> NDP + Phosphoenolpyruvate (R02320, EC 2.7.1.40). Catalysed by pyruvate kinase: pyk.
  2-Oxoglutarate <=> Succinyl-CoA. 2-Oxoglutarate + CoA + NAD+ <=> Succinyl-CoA + CO2 + NADH + H+ (R08549, EC 1.2.1.105). Catalysed by 2-oxoglutarate dehydrogenase E2 component (dihydrolipoamide succinyltransferase): odhB.
  Succinate semialdehyde <=> 2,4-Dihydroxyhept-2-enedioate. Succinate semialdehyde + Pyruvate <=> 2,4-Dihydroxyhept-2-enedioate (R01647, EC 4.1.2.52). Catalysed by 4-hydroxy-2-oxoheptanedioate aldolase: hpaI (ACN9MJ_01650).
  2-Methylpropanoyl-CoA <=> 2-Methylprop-2-enoyl-CoA. 2-Methylpropanoyl-CoA + Acceptor <=> 2-Methylprop-2-enoyl-CoA + Reduced acceptor (R02661, EC 1.3.8.1). Catalysed by butyryl-CoA dehydrogenase: ACN9MJ_21820.
  (S)-3-Hydroxyisobutyrate <=> (S)-Methylmalonate semialdehyde. (S)-3-Hydroxyisobutyrate + NAD+ <=> (S)-Methylmalonate semialdehyde + NADH + H+ (R05066, EC 1.1.1.31). Catalysed by 3-hydroxyisobutyrate dehydrogenase: mmsB (ACN9MJ_14145).
  (S)-Methylmalonate semialdehyde <=> L-3-Aminoisobutanoate. L-Alanine + (S)-Methylmalonate semialdehyde <=> Pyruvate + L-3-Aminoisobutanoate (R04187, EC 2.6.1.18). Catalysed by beta-alanine--pyruvate transaminase: ACN9MJ_24935.
  Maleylpyruvate <=> 3-Fumarylpyruvate (R03868, EC 5.2.1.4). Catalysed by maleylpyruvate isomerase: maiA (ACN9MJ_17460).
  L-Phenylalanine <=> 2-Phenylacetamide. L-Phenylalanine + Oxygen <=> 2-Phenylacetamide + CO2 (R00698, EC 1.11.1.21). Catalysed by catalase-peroxidase: katG (ACN9MJ_11510).
  L-Phenylalanine <=> L-Tyrosine. Tetrahydrobiopterin + L-Phenylalanine + Oxygen <=> Dihydrobiopterin + L-Tyrosine + H2O (R01795, EC 1.14.16.1). Catalysed by phenylalanine-4-hydroxylase: phhA (ACN9MJ_03715).
  4-Coumaryl alcohol <=> p-Hydroxyphenyl lignin (R04007, EC 1.11.1.21). Catalysed by catalase-peroxidase: katG.
  Coniferyl alcohol <=> Guaiacyl lignin (R02596, EC 1.11.1.21). Catalysed by catalase-peroxidase: katG.
  Sinapyl alcohol <=> Syringyl lignin (R03919, EC 1.11.1.21). Catalysed by catalase-peroxidase: katG.
  Itaconate <=> Itaconyl-CoA. ATP + Itaconate + CoA <=> ADP + Orthophosphate + Itaconyl-CoA (R02404, EC 6.2.1.5). Catalysed by succinyl-CoA synthetase alpha subunit: sucD; succinyl-CoA synthetase beta subunit: sucC.
  GDP <=> GTP. GTP + Pyruvate <=> GDP + Phosphoenolpyruvate (R00430, EC 2.7.1.40). Catalysed by pyruvate kinase: pyk.
  GTP <=> 3',5'-Cyclic GMP. GTP <=> 3',5'-Cyclic GMP + Diphosphate (R00434, EC 4.6.1.1). Catalysed by adenylate cyclase: ACN9MJ_24245.
  Xanthosine 5'-phosphate <=> Xanthosine. Xanthosine 5'-phosphate + H2O <=> Xanthosine + Orthophosphate (R02719, EC 3.1.3.5). Catalysed by 5'/3'-nucleotidase: surE.
  dGTP <=> dGMP. dGTP + H2O <=> dGMP + Diphosphate (R01855, EC 3.6.1.-). Catalysed by XTP/dITP diphosphohydrolase: rdgB (ACN9MJ_05885).
  Deoxyguanosine <=> dGMP. dGMP + H2O <=> Deoxyguanosine + Orthophosphate (R01968, EC 3.1.3.5). Catalysed by 5'/3'-nucleotidase: surE.
  Tetrahydrofolate <=> 10-Formyltetrahydrofolate. 10-Formyltetrahydrofolate + H2O <=> Formate + Tetrahydrofolate (R00944, EC 3.5.1.10). Catalysed by formyltetrahydrofolate deformylase: purU (ACN9MJ_02545).
  Tetrahydrofolate <=> 5,10-Methenyltetrahydrofolate. 5'-Phosphoribosylglycinamide + 5,10-Methenyltetrahydrofolate + H2O <=> 5'-Phosphoribosyl-N-formylglycinamide + Tetrahydrofolate (R04326, EC 2.1.2.2). Catalysed by phosphoribosylglycinamide formyltransferase 1: purN.
  Thiosulfate <=> Sulfite. Thiosulfate + Cyanide ion <=> Sulfite + Thiocyanate (R01931, EC 2.8.1.1). Catalysed by thiosulfate/3-mercaptopyruvate sulfurtransferase: ACN9MJ_03295, ACN9MJ_07365.
  AMP <=> Adenine. AMP + H2O <=> Adenine + D-Ribose 5-phosphate (R00182, EC 3.2.2.4). Catalysed by AMP nucleosidase: ACN9MJ_03325.
  ATP <=> 3',5'-Cyclic AMP. ATP <=> 3',5'-Cyclic AMP + Diphosphate (R00089, EC 4.6.1.1). Catalysed by adenylate cyclase: ACN9MJ_24245.
  dATP <=> dADP. dATP + Pyruvate <=> dADP + Phosphoenolpyruvate (R01138, EC 2.7.1.40). Catalysed by pyruvate kinase: pyk.
  dAMP <=> Deoxyadenosine. dAMP + H2O <=> Deoxyadenosine + Orthophosphate (R02088, EC 3.1.3.5). Catalysed by 5'/3'-nucleotidase: surE.
  Methanesulfonic acid <=> Sulfite. Methanesulfonic acid + Reduced FMN + Oxygen <=> FMN + Sulfite + H2O + Formaldehyde (R10206, EC 1.14.14.34, 1.14.14.5). Catalysed by alkanesulfonate monooxygenase: ssuD (ACN9MJ_15145).
  Cob(I)yrinate a,c diamide <=> Adenosyl cobyrinate a,c diamide. Cob(I)yrinate a,c diamide + ATP <=> Adenosyl cobyrinate a,c diamide + Triphosphate (R05220, EC 2.5.1.17). Catalysed by cob(I)alamin adenosyltransferase: cobO.
  Dimethylallyl diphosphate <=> tRNA containing 6-isopentenyladenosine. Dimethylallyl diphosphate + tRNA adenine <=> Diphosphate + tRNA containing 6-isopentenyladenosine (R01122, EC 2.5.1.75). Catalysed by tRNA dimethylallyltransferase: miaA (ACN9MJ_17995).
  D-Fructose <=> D-Fructose 6-phosphate. ATP + D-Fructose <=> ADP + D-Fructose 6-phosphate (R00760, EC 2.7.1.4). Catalysed by fructokinase: ACN9MJ_21605.
  D-Fructose 1-phosphate <=> Glycerone phosphate. D-Fructose 1-phosphate <=> Glycerone phosphate + D-Glyceraldehyde (R02568, EC 4.1.2.13). Catalysed by fructose-bisphosphate aldolase, class II: fba.
  beta-D-Glucose <=> beta-D-Glucose 6-phosphate. ATP + beta-D-Glucose <=> ADP + beta-D-Glucose 6-phosphate (R01600, EC 2.7.1.2). Catalysed by glucokinase: glk.
  CMP <=> Cytidine. CMP + H2O <=> Cytidine + Orthophosphate (R00511, EC 3.1.3.5). Catalysed by 5'/3'-nucleotidase: surE.
  dCTP <=> dUTP. dCTP + H2O <=> dUTP + Ammonia (R02325, EC 3.5.4.13). Catalysed by dCTP deaminase: dcd (ACN9MJ_06715).
  dUDP <=> dUMP. ATP + dUMP <=> ADP + dUDP (R02098, EC 2.7.4.9). Catalysed by dTMP kinase: tmk.
  L-Serine <=> 5,10-Methylenetetrahydromethanopterin. L-Serine + 5,6,7,8-Tetrahydromethanopterin <=> 5,10-Methylenetetrahydromethanopterin + Glycine + H2O (R09099, EC 2.1.2.1). Catalysed by glycine hydroxymethyltransferase: glyA.
  Chitobiose <=> N-Acetyl-D-glucosamine. Chitobiose + H2O <=> 2 N-Acetyl-D-glucosamine (R00022, EC 3.2.1.52). Catalysed by beta-N-acetylhexosaminidase: nagZ (ACN9MJ_18555).
  Uroporphyrinogen I <=> Coproporphyrinogen I. Uroporphyrinogen I <=> Coproporphyrinogen I + 4 CO2 (R04972, EC 4.1.1.37). Catalysed by uroporphyrinogen decarboxylase: hemE.
  Heme <=> Heme O. Heme + H2O + trans,trans-Farnesyl diphosphate <=> Heme O + Diphosphate (R07411, EC 2.5.1.141). Catalysed by heme o synthase: cyoE (ACN9MJ_19975).
  Hydroxyproline <=> L-1-Pyrroline-3-hydroxy-5-carboxylate. Hydroxyproline + NAD+ <=> L-1-Pyrroline-3-hydroxy-5-carboxylate + NADH + H+ (R03291, EC 1.5.1.2). Catalysed by pyrroline-5-carboxylate reductase: proC.
  Hydroxyproline <=> L-1-Pyrroline-3-hydroxy-5-carboxylate. Hydroxyproline + NADP+ <=> L-1-Pyrroline-3-hydroxy-5-carboxylate + NADPH + H+ (R03293, EC 1.5.1.2). Catalysed by pyrroline-5-carboxylate reductase: proC.
  alpha-D-Ribose 1-phosphate <=> D-Ribose 5-phosphate (R01057, EC 5.4.2.2). Catalysed by phosphomannomutase / phosphoglucomutase: ACN9MJ_12430.
  UMP <=> Uridine. UMP + H2O <=> Uridine + Orthophosphate (R00963, EC 3.1.3.5). Catalysed by 5'/3'-nucleotidase: surE.
  UMP <=> Uracil. UMP + Diphosphate <=> Uracil + 5-Phospho-alpha-D-ribose 1-diphosphate (R00966, EC 2.4.2.9). Catalysed by uracil phosphoribosyltransferase: upp (ACN9MJ_14440); pyrimidine operon attenuation protein / uracil phosphoribosyltransferase: pyrR (ACN9MJ_20635).
  Thiamin diphosphate <=> Thiamin monophosphate. Thiamin diphosphate + H2O <=> Thiamin monophosphate + Orthophosphate (R00615, EC 3.6.1.-). Catalysed by ribosome biogenesis GTPase / thiamine phosphate phosphatase: rsgA.
  4-Hydroxybenzoate <=> 4-Hydroxybenzaldehyde. 4-Hydroxybenzaldehyde + NAD+ + H2O <=> 4-Hydroxybenzoate + NADH + H+ (R01293, EC 1.2.1.28). Catalysed by benzaldehyde dehydrogenase (NAD): ACN9MJ_08005, ACN9MJ_09050.
  3,4-Dihydroxybenzoate <=> 4-Carboxy-2-hydroxymuconate semialdehyde. 3,4-Dihydroxybenzoate + Oxygen <=> 4-Carboxy-2-hydroxymuconate semialdehyde (R01632, EC 1.13.11.8). Catalysed by protocatechuate 4,5-dioxygenase, alpha chain: ligA (ACN9MJ_23725).
  4-Hydroxybenzoate <=> 3,4-Dihydroxybenzoate. 4-Hydroxybenzoate + Oxygen + NADPH + H+ <=> 3,4-Dihydroxybenzoate + NADP+ + H2O (R01298, EC 1.14.13.2). Catalysed by p-hydroxybenzoate 3-monooxygenase: pobA (ACN9MJ_01440), pobA (ACN9MJ_20705).
  Links Ubiquinol and Ubiquinone. 2 Ubiquinol + Oxygen + 4 H+ <=> 2 Ubiquinone + 2 H2O + 4 H+ (R11325, EC 7.1.1.7). Catalysed by cytochrome bd ubiquinol oxidase subunit I: ACN9MJ_08145.
  Links Ubiquinol and Ubiquinone. 2 Ubiquinol + Oxygen + 8 H+ <=> 2 Ubiquinone + 2 H2O + 8 H+ (R11335, EC 7.1.1.3). Catalysed by cytochrome o ubiquinol oxidase subunit I: cyoB (ACN9MJ_08340).
  UDP-N-acetylmuramoyl-L-alanyl-D-glutamyl-6-carboxy-L-lysyl-D-alanyl-D-alanine <=> Undecaprenyl-diphospho-N-acetylmuramoyl-L-alanyl-D-glutamyl-meso-2,6-diaminopimeloyl-D-alanyl-D-alanine. UDP-N-acetylmuramoyl-L-alanyl-D-glutamyl-6-carboxy-L-lysyl-D-alanyl-D-alanine + di-trans,poly-cis-Undecaprenyl phosphate <=> UMP + Undecaprenyl-diphospho-N-acetylmuramoyl-L-alanyl-D-glutamyl-meso-2,6-diaminopimeloyl-D-alanyl-D-alanine (R05630, EC 2.7.8.13). Catalysed by phospho-N-acetylmuramoyl-pentapeptide-transferase: mraY (ACN9MJ_04490).
  Undecaprenyl-diphospho-N-acetylmuramoyl-L-alanyl-D-glutamyl-meso-2,6-diaminopimeloyl-D-alanyl-D-alanine <=> Undecaprenyl-diphospho-N-acetylmuramoyl-(N-acetylglucosamine)-L-alanyl-D-glutamyl-meso-2,6-diaminopimeloyl-D-alanyl-D-alanine. Undecaprenyl-diphospho-N-acetylmuramoyl-L-alanyl-D-glutamyl-meso-2,6-diaminopimeloyl-D-alanyl-D-alanine + UDP-N-acetyl-alpha-D-glucosamine <=> Undecaprenyl-diphospho-N-acetylmuramoyl-(N-acetylglucosamine)-L-alanyl-D-glutamyl-meso-2,6-diaminopimeloyl-D-alanyl-D-alanine + UDP (R05032, EC 2.4.1.227). Catalysed by UDP-N-acetylglucosamine--N-acetylmuramyl-(pentapeptide) pyrophosphoryl-undecaprenol N-acetylglucosamine transferase: murG (ACN9MJ_04505).
  alpha,alpha'-Trehalose 6-phosphate <=> alpha,alpha-Trehalose. alpha,alpha'-Trehalose 6-phosphate + H2O <=> alpha,alpha-Trehalose + Orthophosphate (R02778, EC 3.1.3.12). Catalysed by trehalose 6-phosphate phosphatase: otsB (ACN9MJ_03565).
  UDP-glucose <=> Cellulose. UDP-glucose + Cellulose <=> UDP + Cellulose (R02889, EC 2.4.1.12). Catalysed by cellulose synthase (UDP-forming): bcsA (ACN9MJ_24720).
  Cellulose <=> Cellodextrin. Cellulose + H2O <=> Cellulose + Cellodextrin (R11307, EC 3.2.1.4). Catalysed by endoglucanase: ACN9MJ_07860.
  Cellodextrin <=> Cellobiose (R11308, EC 3.2.1.4). Catalysed by endoglucanase: ACN9MJ_07860.
  5-Dehydro-4-deoxy-D-glucarate <=> 2,5-Dioxopentanoate. 5-Dehydro-4-deoxy-D-glucarate <=> 2,5-Dioxopentanoate + H2O + CO2 (R02279, EC 4.2.1.41). Catalysed by 5-dehydro-4-deoxyglucarate dehydratase: kdgD (ACN9MJ_13985).
  Indolepyruvate <=> Indole-3-acetaldehyde. Indolepyruvate <=> Indole-3-acetaldehyde + CO2 (R01974, EC 4.1.1.74). Catalysed by indolepyruvate decarboxylase: ipdC (ACN9MJ_01100).
  3-Oxoadipyl-CoA <=> 3-Oxoadipate. Succinyl-CoA + 3-Oxoadipate <=> Succinate + 3-Oxoadipyl-CoA (R02990, EC 2.8.3.6). Catalysed by 3-oxoadipate CoA-transferase, alpha subunit: ACN9MJ_20185; 3-oxoadipate CoA-transferase, beta subunit: ACN9MJ_20180.
  L-Formylkynurenine <=> Formylanthranilate. L-Formylkynurenine + H2O <=> Formylanthranilate + L-Alanine (R03936, EC 3.7.1.3). Catalysed by kynureninase: kynU.
  Anthranilate <=> L-Kynurenine. L-Kynurenine + H2O <=> Anthranilate + L-Alanine (R00987, EC 3.7.1.3). Catalysed by kynureninase: kynU.
  3-Hydroxyanthranilate <=> Cinnavalininate. 2 3-Hydroxyanthranilate + 4 Oxygen <=> Cinnavalininate + 2 Superoxide + 2 Hydrogen peroxide + 2 H+ (R02670, EC 1.11.1.21, 1.11.1.6). Catalysed by catalase: ACN9MJ_18935; catalase-peroxidase: katG.
  Nicotinate D-ribonucleotide <=> Nicotinate. Nicotinate D-ribonucleotide + Diphosphate + ADP + Orthophosphate <=> Nicotinate + 5-Phospho-alpha-D-ribose 1-diphosphate + ATP + H2O + H+ (R01724, EC 6.3.4.21). Catalysed by nicotinate phosphoribosyltransferase: pncB (ACN9MJ_05050), pncB (ACN9MJ_10230).
  Nicotinate D-ribonucleotide <=> Nicotinate D-ribonucleoside. Nicotinate D-ribonucleotide + H2O <=> Nicotinate D-ribonucleoside + Orthophosphate (R03346, EC 3.1.3.5). Catalysed by 5'/3'-nucleotidase: surE.
  NAD+ <=> NADP+. NADPH + NAD+ + H+ <=> NADP+ + NADH + H+ (R13176, EC 7.1.1.1). Catalysed by proton-translocating NAD(P)+ transhydrogenase subunit beta: pntB (ACN9MJ_23570).
  dGDP <=> dGTP. dGTP + Pyruvate <=> dGDP + Phosphoenolpyruvate (R01858, EC 2.7.1.40). Catalysed by pyruvate kinase: pyk.
  dGDP <=> dGMP. ATP + dGMP <=> ADP + dGDP (R02090, EC 2.7.4.8). Catalysed by guanylate kinase: gmk.
  L-Alanine <=> D-Alanine (R00401, EC 5.1.1.1). Catalysed by alanine racemase: alr (ACN9MJ_01605).
  Formate <=> CO2. Formate + NAD+ <=> H+ + CO2 + NADH (R00519, EC 1.17.1.9). Catalysed by formate dehydrogenase iron-sulfur subunit: fdh3B (ACN9MJ_06380).
  Indole <=> L-Tryptophan. L-Serine + Indole <=> L-Tryptophan + H2O (R00674, EC 4.2.1.20). Catalysed by tryptophan synthase alpha chain: trpA.
  Pyridoxal phosphate <=> Pyridoxamine phosphate. Pyridoxamine phosphate + H2O + Oxygen <=> Pyridoxal phosphate + Ammonia + Hydrogen peroxide (R00277, EC 1.4.3.5). Catalysed by pyridoxamine 5'-phosphate oxidase: pdxH.
  D-Gluconic acid <=> 6-Phospho-D-gluconate. ATP + D-Gluconic acid <=> ADP + 6-Phospho-D-gluconate (R01737, EC 2.7.1.12). Catalysed by gluconokinase: ACN9MJ_07940.
  O-Phospho-L-serine <=> L-Cysteine. O-Phospho-L-serine + Hydrogen sulfide <=> L-Cysteine + Orthophosphate (R07274, EC 2.5.1.47). Catalysed by cysteine synthase: ACN9MJ_18020.
  Thymidine <=> dTMP. dTMP + H2O <=> Thymidine + Orthophosphate (R01569, EC 3.1.3.5). Catalysed by 5'/3'-nucleotidase: surE.
  7,8-Diaminononanoate <=> 8-Amino-7-(carboxyamino)nonanoate. 7,8-Diaminononanoate + CO2 <=> 8-Amino-7-(carboxyamino)nonanoate (R12933, EC 6.3.3.3). Catalysed by dethiobiotin synthetase: bioD.
  Urea <=> HCO3-. Urea + 2 H2O <=> HCO3- + 2 Ammonia (R13420, EC 3.5.1.5). Catalysed by urease subunit alpha: ureC (ACN9MJ_05930).
  Tetrahydrobiopterin <=> 4a-Hydroxytetrahydrobiopterin. L-Phenylalanine + Tetrahydrobiopterin + Oxygen <=> L-Tyrosine + 4a-Hydroxytetrahydrobiopterin (R07211, EC 1.14.16.1). Catalysed by phenylalanine-4-hydroxylase: phhA.
  4a-Hydroxytetrahydrobiopterin <=> Dihydrobiopterin. 4a-Hydroxytetrahydrobiopterin <=> Dihydrobiopterin + H2O (R04734, EC 4.2.1.96). Catalysed by 4a-hydroxytetrahydrobiopterin dehydratase: ACN9MJ_19155.
  O-Acetyl-L-serine <=> S-Sulfo-L-cysteine. O-Acetyl-L-serine + Thiosulfate <=> S-Sulfo-L-cysteine + Acetate (R03132, EC 2.5.1.144). Catalysed by S-sulfo-L-cysteine synthase (O-acetyl-L-serine-dependent): cysM (ACN9MJ_07215).
  S-Formylglutathione <=> Formate. S-Formylglutathione + H2O <=> Formate + Glutathione (R00527, EC 3.1.2.12). Catalysed by S-formylglutathione hydrolase: fghA (ACN9MJ_08240).
  Propanoate <=> Propanoyl-CoA. ATP + Propanoate + CoA <=> AMP + Diphosphate + Propanoyl-CoA (R00925, EC 6.2.1.1). Catalysed by acetyl-CoA synthetase: acs.
  Propanoate <=> Propanoyl-CoA. Acetyl-CoA + Propanoate <=> Acetate + Propanoyl-CoA (R00928, EC 2.8.3.1). Catalysed by propionate CoA-transferase: ACN9MJ_01505.
  L-Glutamate 5-semialdehyde <=> L-Glutamate. L-Glutamate 5-semialdehyde + NAD+ + H2O <=> L-Glutamate + NADH + H+ (R00245, EC 1.2.1.88). Catalysed by RHH-type transcriptional regulator, proline utilization regulon repressor / proline dehydrogenase / delta 1-pyrroline-5-carboxylate dehydrogenase: putA.
  Parapyruvate <=> Pyruvate. Parapyruvate <=> 2 Pyruvate (R00008, EC 4.1.3.17). Catalysed by 4-hydroxy-4-methyl-2-oxoglutarate aldolase: ligK (ACN9MJ_23740).
  sn-Glycerol 3-phosphate <=> Glycerol. ATP + Glycerol <=> ADP + sn-Glycerol 3-phosphate (R00847, EC 2.7.1.30). Catalysed by glycerol kinase: glpK (ACN9MJ_22880).
  Ethanolamine <=> Acetaldehyde. Ethanolamine <=> Acetaldehyde + Ammonia (R00749, EC 4.3.1.7). Catalysed by ethanolamine ammonia-lyase small subunit: eutC (ACN9MJ_03515).
  CDP-diacylglycerol <=> Phosphatidylglycerophosphate. CDP-diacylglycerol + sn-Glycerol 3-phosphate <=> CMP + Phosphatidylglycerophosphate (R01801, EC 2.7.8.5). Catalysed by CDP-diacylglycerol---glycerol-3-phosphate 3-phosphatidyltransferase: pgsA (ACN9MJ_10025).
  D-Glucose 6-phosphate <=> D-Glucose. ATP + D-Glucose <=> ADP + D-Glucose 6-phosphate (R00299, EC 2.7.1.2). Catalysed by glucokinase: glk.
  D-Glucose 6-phosphate <=> D-Fructose 6-phosphate (R00771, EC 5.3.1.9). Catalysed by glucose-6-phosphate isomerase: pgi.
  Cys-Gly <=> Glycine + L-Cysteine. Cys-Gly + H2O <=> L-Cysteine + Glycine (R00899, EC 3.4.11.2). Catalysed by aminopeptidase N: pepN (ACN9MJ_15980).
  R-S-Cysteinylglycine <=> S-Substituted L-cysteine. R-S-Cysteinylglycine + H2O <=> S-Substituted L-cysteine + Glycine (R04951, EC 3.4.11.2). Catalysed by aminopeptidase N: pepN.
  Glutathione disulfide <=> Glutathione. 2 Glutathione + ROOH <=> Glutathione disulfide + H2O + ROH (R12578, EC 1.11.1.27). Catalysed by glutaredoxin/glutathione-dependent peroxiredoxin: ACN9MJ_02140.
  4-Carboxy-4-hydroxy-2-oxoadipate <=> Oxaloacetate. 4-Carboxy-4-hydroxy-2-oxoadipate <=> Oxaloacetate + Pyruvate (R00350, EC 4.1.3.17). Catalysed by 4-hydroxy-4-methyl-2-oxoglutarate aldolase: ligK.
  4-Hydroxy-2-oxoglutarate <=> Glyoxylate. 4-Hydroxy-2-oxoglutarate <=> Pyruvate + Glyoxylate (R00470, EC 4.1.3.42). Catalysed by 2-dehydro-3-deoxyphosphogluconate aldolase / (4S)-4-hydroxy-2-oxoglutarate aldolase: eda.
  Formamide <=> Ammonia. Formamide + H2O <=> Formate + Ammonia (R00524, EC 3.5.1.49). Catalysed by formamidase: fmdA (ACN9MJ_01275).
  ITP <=> IMP. ITP + H2O <=> IMP + Diphosphate (R00720, EC 3.6.1.66). Catalysed by XTP/dITP diphosphohydrolase: rdgB.
  ITP <=> IDP. ATP + IDP <=> ADP + ITP (R00722, EC 2.7.4.6). Catalysed by nucleoside-diphosphate kinase: ndk.
  D-Ribose <=> D-Ribose 5-phosphate. ATP + D-Ribose <=> ADP + D-Ribose 5-phosphate (R01051, EC 2.7.1.15). Catalysed by ribokinase: rbsK (ACN9MJ_03660).
  Acyl-[acyl-carrier protein] <=> trans-2,3-Dehydroacyl-[acyl-carrier protein]. Acyl-[acyl-carrier protein] + NADP+ <=> trans-2,3-Dehydroacyl-[acyl-carrier protein] + NADPH + H+ (R01404, EC 1.3.1.10). Catalysed by enoyl-[acyl-carrier protein] reductase I: fabI.
  Cob(I)alamin <=> Cobamide coenzyme. ATP + Cob(I)alamin <=> Triphosphate + Cobamide coenzyme (R01492, EC 2.5.1.17). Catalysed by cob(I)alamin adenosyltransferase: cobO.
  Deoxycytidine <=> dCMP. dCMP + H2O <=> Deoxycytidine + Orthophosphate (R01664, EC 3.1.3.5). Catalysed by 5'/3'-nucleotidase: surE.
  Pyridoxal <=> Pyridoxamine. Pyridoxamine + H2O + Oxygen <=> Pyridoxal + Ammonia + Hydrogen peroxide (R01710, EC 1.4.3.5). Catalysed by pyridoxamine 5'-phosphate oxidase: pdxH.
  Pyridoxal <=> Pyridoxine. Pyridoxine + Oxygen <=> Pyridoxal + Hydrogen peroxide (R01711, EC 1.4.3.5). Catalysed by pyridoxamine 5'-phosphate oxidase: pdxH.
  Nicotinamide-beta-riboside <=> Nicotinamide D-ribonucleotide. Nicotinamide D-ribonucleotide + H2O <=> Nicotinamide-beta-riboside + Orthophosphate (R02323, EC 3.1.3.5). Catalysed by 5'/3'-nucleotidase: surE.
  Deoxyuridine <=> dUMP. dUMP + H2O <=> Deoxyuridine + Orthophosphate (R02102, EC 3.1.3.5). Catalysed by 5'/3'-nucleotidase: surE.
  beta-D-Fructose 6-phosphate <=> alpha-D-Glucose 6-phosphate. alpha-D-Glucose 6-phosphate <=> beta-D-Fructose 6-phosphate (R02740, EC 5.3.1.9). Catalysed by glucose-6-phosphate isomerase: pgi.
  2-Deoxy-D-ribose 5-phosphate <=> Deoxyribose. 2-Deoxy-D-ribose 5-phosphate + ADP <=> Deoxyribose + ATP (R02750, EC 2.7.1.15). Catalysed by ribokinase: rbsK.
  (3R)-3-Hydroxyacyl-[acyl-carrier protein] <=> trans-2,3-Dehydroacyl-[acyl-carrier protein]. (3R)-3-Hydroxyacyl-[acyl-carrier protein] <=> trans-2,3-Dehydroacyl-[acyl-carrier protein] + H2O (R10208, EC 4.2.1.59). Catalysed by 3-hydroxyacyl-[acyl-carrier protein] dehydratase / trans-2-decenoyl-[acyl-carrier protein] isomerase: fabA.
  UDP-N-acetylmuramoyl-L-alanine <=> UDP-N-acetylmuramoyl-L-alanyl-D-glutamate. ATP + UDP-N-acetylmuramoyl-L-alanine + D-Glutamate <=> ADP + Orthophosphate + UDP-N-acetylmuramoyl-L-alanyl-D-glutamate (R02783, EC 6.3.2.9). Catalysed by UDP-N-acetylmuramoylalanine--D-glutamate ligase: murD (ACN9MJ_04495).
  UDPMurNAc(oyl-L-Ala-D-gamma-Glu-L-Lys-D-Ala-D-Ala) <=> MurAc(oyl-L-Ala-D-gamma-Glu-L-Lys-D-Ala-D-Ala)-diphospho-undecaprenol. UDPMurNAc(oyl-L-Ala-D-gamma-Glu-L-Lys-D-Ala-D-Ala) + di-trans,poly-cis-Undecaprenyl phosphate <=> UMP + MurAc(oyl-L-Ala-D-gamma-Glu-L-Lys-D-Ala-D-Ala)-diphospho-undecaprenol (R05629, EC 2.7.8.13). Catalysed by phospho-N-acetylmuramoyl-pentapeptide-transferase: mraY.
  MurAc(oyl-L-Ala-D-gamma-Glu-L-Lys-D-Ala-D-Ala)-diphospho-undecaprenol <=> Undecaprenyl-diphospho-N-acetylmuramoyl-(N-acetylglucosamine)-L-alanyl-gamma-D-glutamyl-L-lysyl-D-alanyl-D-alanine. MurAc(oyl-L-Ala-D-gamma-Glu-L-Lys-D-Ala-D-Ala)-diphospho-undecaprenol + UDP-N-acetyl-alpha-D-glucosamine <=> Undecaprenyl-diphospho-N-acetylmuramoyl-(N-acetylglucosamine)-L-alanyl-gamma-D-glutamyl-L-lysyl-D-alanyl-D-alanine + UDP (R05662, EC 2.4.1.227). Catalysed by UDP-N-acetylglucosamine--N-acetylmuramyl-(pentapeptide) pyrophosphoryl-undecaprenol N-acetylglucosamine transferase: murG.
  XTP <=> Xanthosine 5'-phosphate. XTP + H2O <=> Xanthosine 5'-phosphate + Diphosphate (R02720, EC 3.6.1.66). Catalysed by XTP/dITP diphosphohydrolase: rdgB.
  3'-AMP <=> Adenosine. 3'-AMP + H2O <=> Adenosine + Orthophosphate (R01562, EC 3.1.3.6). Catalysed by 5'/3'-nucleotidase: surE.
  3'-UMP <=> Uridine. 3'-UMP + H2O <=> Uridine + Orthophosphate (R01877, EC 3.1.3.6). Catalysed by 5'/3'-nucleotidase: surE.
  Cyanate <=> Carbamate. Cyanate + H+ + HCO3- <=> CO2 + Carbamate (R03546, EC 4.2.1.104). Catalysed by cyanate lyase: cynS (ACN9MJ_03260).
  Carbamate <=> Carbamoyl phosphate. ATP + Carbamate <=> ADP + Carbamoyl phosphate (R01395, EC 6.3.5.5). Catalysed by carbamoyl-phosphate synthase large subunit: carB; carbamoyl-phosphate synthase small subunit: carA.
  Hydrogen selenide <=> Selenophosphoric acid. ATP + Hydrogen selenide + H2O <=> AMP + Selenophosphoric acid + Orthophosphate (R03595, EC 2.7.9.3). Catalysed by selenide, water dikinase: selD (ACN9MJ_06490).
  Glutaminyl-tRNA <=> L-Glutamyl-tRNA(Gln). Glutaminyl-tRNA + L-Glutamate + Orthophosphate + ADP <=> L-Glutamyl-tRNA(Gln) + L-Glutamine + ATP + H2O (R03905, EC 6.3.5.7). Catalysed by aspartyl-tRNA(Asn)/glutamyl-tRNA(Gln) amidotransferase subunit B: gatB (ACN9MJ_01820); aspartyl-tRNA(Asn)/glutamyl-tRNA(Gln) amidotransferase subunit C: gatC (ACN9MJ_01830).
  3'-CMP <=> Cytidine. 3'-CMP + H2O <=> Cytidine + Orthophosphate (R02370, EC 3.1.3.6). Catalysed by 5'/3'-nucleotidase: surE.
  2-Methylbut-2-enoyl-CoA <=> (S)-2-Methylbutanoyl-CoA. (S)-2-Methylbutanoyl-CoA + Acceptor <=> 2-Methylbut-2-enoyl-CoA + Reduced acceptor (R03172, EC 1.3.8.1). Catalysed by butyryl-CoA dehydrogenase: ACN9MJ_21820.
  Selenohomocysteine <=> L-Selenomethionine. Selenohomocysteine + 5-Methyltetrahydropteroyltri-L-glutamate <=> L-Selenomethionine + Tetrahydropteroyltri-L-glutamate (R09365, EC 2.1.1.14). Catalysed by 5-methyltetrahydropteroyltriglutamate--homocysteine methyltransferase: metE.
  Guanosine 3'-phosphate <=> Guanosine. Guanosine 3'-phosphate + H2O <=> Guanosine + Orthophosphate (R02148, EC 3.1.3.6). Catalysed by 5'/3'-nucleotidase: surE.
  trans-3-Chloro-2-propene-1-ol <=> trans-1,3-Dichloropropene. trans-1,3-Dichloropropene + H2O <=> trans-3-Chloro-2-propene-1-ol + Hydrochloric acid (R05367, EC 3.8.1.5). Catalysed by haloalkane dehalogenase: tadA (ACN9MJ_15335).
  cis-3-Chloro-2-propene-1-ol <=> cis-1,3-Dichloropropene. cis-1,3-Dichloropropene + H2O <=> cis-3-Chloro-2-propene-1-ol + Hydrochloric acid (R05368, EC 3.8.1.5). Catalysed by haloalkane dehalogenase: tadA.
  2-Chloroethanol <=> 1,2-Dichloroethane. 1,2-Dichloroethane + H2O <=> 2-Chloroethanol + Hydrochloric acid (R05284, EC 3.8.1.5). Catalysed by haloalkane dehalogenase: tadA.
  Fluorene <=> Fluoren-9-ol. Fluorene + Oxygen + NADH + H+ <=> Fluoren-9-ol + NAD+ + H2O (R05422, EC 1.14.12.12, 1.14.12.-). Catalysed by naphthalene 1,2-dioxygenase ferredoxin component: ACN9MJ_17485.
  D-Galactarate <=> 5-Dehydro-4-deoxy-D-glucarate. D-Galactarate <=> 5-Dehydro-4-deoxy-D-glucarate + H2O (R05608, EC 4.2.1.42). Catalysed by galactarate dehydratase: garD (ACN9MJ_20355).
  L-Allothreonine <=> Glycine. L-Allothreonine <=> Glycine + Acetaldehyde (R06171, EC 4.1.2.48). Catalysed by threonine aldolase: ltaE.
  Anthracene <=> Anthracene-cis-1,2-dihydrodiol. Anthracene + Oxygen + NADH + H+ <=> Anthracene-cis-1,2-dihydrodiol + NAD+ (R07704, EC 1.14.12.12). Catalysed by naphthalene 1,2-dioxygenase ferredoxin component: ACN9MJ_17485.
  (S)-2-Aminobutanoate <=> gamma-L-Glutamyl-L-2-aminobutyrate. ATP + L-Glutamate + (S)-2-Aminobutanoate <=> ADP + Orthophosphate + gamma-L-Glutamyl-L-2-aminobutyrate (R10993, EC 6.3.2.2). Catalysed by glutamate---cysteine ligase: gshA.
  gamma-L-Glutamyl-L-2-aminobutyrate <=> Ophthalmate. ATP + gamma-L-Glutamyl-L-2-aminobutyrate + Glycine <=> ADP + Orthophosphate + Ophthalmate (R10994, EC 6.3.2.3). Catalysed by glutathione synthase: gshB.
  H. pylori KDO2-lipid IVA <=> Stearoyl-KDO2-lipid IVA. Octadecanoyl-[acyl-carrier protein] + H. pylori KDO2-lipid IVA <=> Stearoyl-KDO2-lipid IVA + Acyl-carrier protein (R12193, EC 2.3.1.-). Catalysed by Kdo2-lipid IVA lauroyltransferase/acyltransferase: ACN9MJ_05090.
  Acyl-[acyl-carrier protein] <=> Acyl phosphate. Acyl-[acyl-carrier protein] + Orthophosphate <=> Acyl phosphate + Acyl-carrier protein (R12240, EC 2.3.1.274). Catalysed by phosphate acyltransferase: plsX (ACN9MJ_18650).
  Acyl-[acyl-carrier protein] + Malonyl-[acyl-carrier protein] <=> 3-Oxoacyl-[acyl-carrier protein] + CO2 + Acyl-carrier protein (R02768, EC 2.3.1.179, 2.3.1.41). Catalysed by 3-oxoacyl-[acyl-carrier-protein] synthase I: fabB; 3-oxoacyl-[acyl-carrier-protein] synthase II: fabF.
  1,3,4,6-Tetrachloro-1,4-cyclohexadiene + H2O <=> 2,4,5-Trichloro-2,5-cyclohexadiene-1-ol + Hydrochloric acid (R05369, EC 3.8.1.5). Catalysed by haloalkane dehalogenase: tadA.
  2,4,5-Trichloro-2,5-cyclohexadiene-1-ol + H2O <=> 2,5-Dichloro-2,5-cyclohexadiene-1,4-diol + Hydrochloric acid (R05370, EC 3.8.1.5). Catalysed by haloalkane dehalogenase: tadA.

[Other genes on the map]
  ccoN (ACN9MJ_09500): cytochrome c oxidase cbb3-type subunit I [K00404; EC 7.1.1.9]
  ccoO (ACN9MJ_09505): cytochrome c oxidase cbb3-type subunit II [K00405]
  ccoP (ACN9MJ_09515): cytochrome c oxidase cbb3-type subunit III [K00406]
  petA (ACN9MJ_05400): ubiquinol-cytochrome c reductase iron-sulfur subunit [K00411; EC 7.1.1.8]
  ACN9MJ_05405: cytochrome b [K00412]
  atpB (ACN9MJ_02225): F-type H+-transporting ATPase subunit a [K02108]
  atpE (ACN9MJ_02230): F-type H+-transporting ATPase subunit c [K02110]
  atpA (ACN9MJ_02245): F-type H+/Na+-transporting ATPase subunit alpha [K02111; EC 7.1.2.2, 7.2.2.1]
  atpD (ACN9MJ_02255): F-type H+/Na+-transporting ATPase subunit beta [K02112; EC 7.1.2.2, 7.2.2.1]
  atpG (ACN9MJ_02250): F-type H+-transporting ATPase subunit gamma [K02115]
  ctaD (ACN9MJ_20020): cytochrome c oxidase subunit I [K02274; EC 7.1.1.9]
  coxB (ACN9MJ_20025): cytochrome c oxidase subunit II [K02275; EC 7.1.1.9]
  cyoD (ACN9MJ_08330): cytochrome o ubiquinol oxidase subunit IV [K02300]
  mtgA (ACN9MJ_20970): peptidoglycan glycosyltransferase [K03814; EC 2.4.99.28]
  pbpC (ACN9MJ_18870): penicillin-binding protein 1C [K05367; EC 2.4.99.28]
  mrdA (ACN9MJ_01850): penicillin-binding protein 2 [K05515; EC 3.4.16.4]

[Modules complete in this genome]
  Valine/isoleucine biosynthesis, pyruvate => valine / 2-oxobutanoate => isoleucine (M00019)
  Cysteine biosynthesis, serine => cysteine (M00021)
  Shikimate pathway, phosphoenolpyruvate + erythrose-4P => chorismate (M00022)
  Tryptophan biosynthesis, chorismate => tryptophan (M00023)
  Phenylalanine biosynthesis, chorismate => phenylpyruvate => phenylalanine (M00024)
  Histidine biosynthesis, PRPP => histidine (M00026)
  Pyrimidine degradation, uracil => beta-alanine, thymine => 3-aminoisobutanoate (M00046)
  De novo purine biosynthesis, PRPP + glutamine => IMP (M00048)
  Adenine ribonucleotide biosynthesis, IMP => ADP,ATP (M00049)
  Cytochrome c oxidase, cbb3-type (M00156)
  beta-Oxidation, acyl-CoA synthesis (M00086)
  CMP-KDO biosynthesis, ribulose-5P => CMP-KDO (M00063)
  NADH:quinone oxidoreductase, prokaryotes (M00144)
  Succinate dehydrogenase, prokaryotes (M00149)
  Citrate cycle, first carbon oxidation, oxaloacetate => 2-oxoglutarate (M00010)
  Citrate cycle, second carbon oxidation, 2-oxoglutarate => oxaloacetate (M00011)
  Glyoxylate cycle (M00012)
  Glycolysis, core module involving three-carbon compounds (M00002)
  Gluconeogenesis, oxaloacetate => fructose-6P (M00003)
  Glycolysis (Embden-Meyerhof pathway), glucose => pyruvate (M00001)
  Glutathione biosynthesis, glutamate => glutathione (M00118)
  Pentose phosphate pathway, non-oxidative phase, fructose-6P => ribose-5P (M00007)
  Entner-Doudoroff pathway, glucose-6P => glyceraldehyde-3P + pyruvate (M00008)
  Lysine biosynthesis, succinyl-DAP pathway, aspartate => lysine (M00016)
  Coenzyme A biosynthesis, pantothenate => CoA (M00120)
  Cobalamin biosynthesis, cobyrinate a,c-diamide => cobalamin (M00122)
  Biotin biosynthesis, pimeloyl-ACP/CoA => biotin (M00123)
  Cytochrome bc1 complex respiratory unit (M00151)
  Cytochrome c oxidase, prokaryotes (M00155)
  UDP-Glc biosynthesis, Glc => UDP-Glc (M00549)
  Galactonate degradation, De Ley-Doudoroff pathway, galactonate => glycerate-3P (M00552)
  Assimilatory nitrate reduction, nitrate => ammonia (M00531)
  Dissimilatory nitrate reduction, nitrate => ammonia (M00530)
  Isoleucine biosynthesis, threonine => 2-oxobutanoate => isoleucine (M00570)
  F-type ATPase, prokaryotes and chloroplasts (M00157)
  Leucine biosynthesis, 2-oxoisovalerate => 2-oxoisocaproate (M00432)
  Fatty acid biosynthesis, elongation (M00083)
  Phosphatidylethanolamine (PE) biosynthesis, PA => PS => PE (M00093)
  Salicylate degradation, salicylate => gentisate (M00638)
  Arginine biosynthesis, ornithine => arginine (M00844)
  dTDP-L-Rha biosynthesis, Glc-1P => dTDP-L-Rha (M00793)
  Lipoic acid biosynthesis, plants and bacteria, octanoyl-ACP => dihydrolipoyl-E2/H (M00881)
  Pyrimidine deoxyribonucleotide biosynthesis, UDP => dTTP (M00938)
  Proline degradation, proline => glutamate (M00970)
  UDP-GlcNAc biosynthesis, prokaryotes, Fru-6P => UDP-GlcNAc (M00909)
  UDP-MurNAc biosynthesis, Fru-6P => UDP-MurNAc (M00995)
  PreQ1 biosynthesis, GTP => 7-Aminomethyl-7-deazaguanine (M00988)
  Methylcitrate cycle (M00982)
  GDP-Man biosynthesis, Fru-6P => GDP-Man (M01000)
  GDP-6-deoxy-Tal biosynthesis, GDP-Man => GDP-6-deoxy-Tal (M01019)
